One subsystem of Path2Models BMID000000140707, a genome-scale metabolic model of Pyrococcus yayanosii (strain CH1 / JCM 16557): 2 reactions and 4 genes.
The model assigns no subsystems; reactions are grouped by the KEGG pathway of their KEGG reaction, so a group may be only a fragment of its pathway. Arrows are two-way because the pipeline did not curate directions.

- 2-oxoglutarate + L-phenylalanine ⇌ keto-phenylpyruvate + L-glutamate in the intracellular. L-Phenylalanine:2-oxoglutarate aminotransferase (EC 2.6.1.1, 2.6.1.24, 2.6.1.42, 2.6.1.5, 2.6.1.57, 2.6.1.58, 2.6.1.60, 2.6.1.7, 2.6.1.9), encoded by PYCH_RS03940 or PYCH_RS01370 or MetaCyc_GHZ0_291_MONOMER or MetaCyc_GHZ0_1014_MONOMER.
- pyruvate + L-phenylalanine ⇌ keto-phenylpyruvate + L-alanine zwitterion in the intracellular. L-phenylalanine:pyruvate aminotransferase (EC 2.6.1.58), encoded by PYCH_RS01370 or PYCH_RS03940.

Genes: PYCH_RS03940, PYCH_RS01370, MetaCyc_GHZ0_291_MONOMER, MetaCyc_GHZ0_1014_MONOMER

Subsystem: Tropane, piperidine and pyridine alkaloid biosynthesis